Galactose metabolism in Gardnerella vaginalis
Subsystem of 2702.101 (emmamglass/bacterialvaginosis_interactions), a genome-scale metabolic model of Gardnerella vaginalis. It holds 5 reactions and 11 genes.
The model file names no subsystems; reactions are grouped by the subsystem or pathway that their identifiers have in BiGG, VMH, KEGG or MetaCyc, so a group may be only a fragment of its pathway.
Identifiers like lrs:PX52LOC_03356 are KEGG genes, often of other species, which seem to stand in for this genome's matching genes.

reaction | equation | compartment | EC | gene rule | PMID
rxn35560_c: Lactose galactohydrolase | beta-Lactose + H2O <-> beta D-Galactose + ALPHA-D-GLUCOSE | cytosol | 3.2.1.108 | lrs:PX52LOC_03356 or alus:STSP2_02529 or stv:V470_03170 or bbi:BBIF_0507 | -
rxn33488_c: Sucrose Alpha-Glucohydrolase | Sucrose + H2O <-> D-Fructose + ALPHA-D-GLUCOSE | cytosol | 3.2.1.10, 3.2.1.20, 3.2.1.26 | psn:Pedsa_0519 or gva:HMPREF0424_1332 | -
rxn00701_c: UDPglucose:alpha-D-galactose-1-phosphate uridylyltransferase | UDP-glucose + D-Galactose 1-phosphate <-> UDP-galactose + Glucose-1-phosphate | cytosol | 2.7.7.12 | blo:BL1643 or gvh:HMPREF9231_0439 | -
rxn38829_c: 4-epimerase | UDP-glucose <-> UDP-galactose | cytosol | 5.1.3.2 | gvg:HMPREF0421_21174 | -
rxn00358_c: UDP-D-galactopyranose furanomutase | UDP-galactose <-> UDP-D-galacto-1,4-furanose | cytosol | 5.4.99.9 | gva:HMPREF0424_1179 or agv:OJF2_40660 | -